One subsystem of iZM4_478 (danlab-uw/zmRBA), a genome-scale metabolic model of Zymomonas mobilis subsp. mobilis ZM4 = ATCC 31821: 93 reactions.

Boundary reactions, extracellular, leaves the system: 3-Dehydroquinate; 3-Dehydroshikimate; 4-Hydroxybenzoate; Acetate; Acetaldehyde; (S)-acetoin; Adenine; N-Acetyl-D-glucosamine(anhydrous)N-Acetylmuramic acid; L-Arginine; L-Asparagine; L-Aspartate; butanesulfonate; Cadmium; Cys-Gly; Choline; Co2+; Cu+; Cyanate; Ethanolamine; ethanesulfonate; Ethanol; Formaldehyde; Fe3+; D-Fructose; D-Glucono-1,5-lactone; sn-Glycero-3-phosphocholine; sn-Glycero-3-phosphoethanolamine; Glycerophosphoglycerol; sn-Glycero-3-phospho-1-inositol; Glycerophosphoserine; D-Galactose; beta D-Galactose; Glycolaldehyde; GDP; D-Gluconate; L-Glutamine; L-Glutamate; Glycerol; Glycerol 3-phosphate; Reduced glutathione; GTP; H2; Hydrogen sulfide; myo-Inositol; Isethionic acid; KDO(2)-lipid IV(A); D-Lactate; L-alanine-D-glutamate; L-alanine-D-glutamate-meso-2,6-diaminoheptanedioate; L-alanine-D-glutamate-meso-2,6-diaminoheptanedioate-D-alanine; L-alanine-L-glutamate; Levan; L-Lysine; Methanol; myo-Inositol hexakisphosphate; Mn2+; methanesulfonate; Nitrogen; Nitrous oxide; nickel; NMN; Nitric oxide; O2; D-Sorbitol; L-Serine; Shikimate; sulfur dioxide; Succinate; Sucrose; sulfoacetate; D-Xylose; Zinc; Fumerate.

Boundary reactions, extracellular, both ways: Biotin; Calcium; Chloride; CO2; Fe2+; H+; H2O; potassium; magnesium; Molybdate; Sodium; Ammonium; Phosphate; (R)-Pantothenate; Sulfate; Thiamin.

Boundary reactions, extracellular, enters the system: D-Glucose.

Boundary reactions, cytoplasm, leaves the system: p-Cresol; S-Adenosyl-4-methylthio-2-oxobutanoate; 5'-Deoxyadenosine.

Subsystem: Exchange